One subsystem of SRR9219937.asm1 (Gibbons-Lab/2021_microbiome_course_data), a genome-scale metabolic model of an organism or community that the file does not name: 5 reactions and 12 genes.
The model file names no subsystems; reactions are grouped by the subsystem or pathway that their identifiers have in BiGG, VMH, KEGG or MetaCyc, so a group may be only a fragment of its pathway.

reaction | equation | compartment | EC | gene rule | PMID
CELLBpts_2 | Cellobiose [extracellular space] + 2 H+ [cytosol] + Phosphoenolpyruvate [cytosol] => Cellobiose 6 phosphate C12H21O14P [cytosol] + Pyruvate [cytosol] | several | - | k141_180_60 or (k141_180_59 and k141_180_60) or (k141_180_59 and k141_180_60 and k141_180_61) | -
DACHpts | Diacetylchitobiose [extracellular space] + Phosphoenolpyruvate [cytosol] => Diacetylchitobiose-6-phosphate [cytosol] + Pyruvate [cytosol] | several | - | k141_180_60 and k141_180_61 | -
GLCADpts | Alpha D-glucose [extracellular space] + Phosphoenolpyruvate [cytosol] => Alpha-D-glucose 6 phosphate [cytosol] + Pyruvate [cytosol] | several | - | k141_19_33 or k141_84_40 or (k141_102_46 and k141_86_18) or (k141_19_33 and k141_86_18) | -
D-sorbitol transport via PEP:Pyr PTS | Phosphoenolpyruvate [cytosol] + D-Sorbitol [extracellular space] => Pyruvate [cytosol] + D-Sorbitol 6-phosphate [cytosol] | several | - | k141_86_17 or (k141_230_57 and k141_230_58) or (k141_230_57 and k141_230_58 and k141_230_59) | -
TGTpts | Phosphoenolpyruvate [cytosol] + Tagatose [extracellular space] => Pyruvate [cytosol] + D-Tagatose 6-phosphate [cytosol] | several | - | k141_118_69 | -

Genes: k141_180_60, k141_180_59, k141_180_61, k141_19_33, k141_84_40, k141_102_46, k141_86_18, k141_86_17, k141_230_57, k141_230_58, k141_230_59, k141_118_69

Subsystem: PEP-dependent transporter